Gut microbiome atlas model msp_0027: Selenocompound metabolism
Organism: Parabacteroides merdae (metagenomic species pangenome msp_0027)
7 reactions.
The model file names no subsystems; reactions are grouped by the subsystem or pathway that their identifiers have in BiGG, VMH, KEGG or MetaCyc, so a group may be only a fragment of its pathway.

1. Selenomethionine methanethiol-lyase (deaminating) (rxn03263), EC 4.4.1.11
   H2O + Selenomethionine ⇌ NH3 + 2-Oxobutyrate + Methaneselenol  (cytosol)

2. ATP:sulfate adenylyltransferase (rxn03373), EC 2.7.7.4
   ATP + Selenate ⇌ PPi + Adenylylselenate  (cytosol)

3. O-Succinyl-L-homoserine succinate-lyase (adding cysteine) (rxn03383), EC 2.5.1.48
   Selenocysteine + O-Succinylhomoserine ⇌ Succinate + H+ + Selenocystathionine  (cytosol)

4. Selenocystathionine L-homocysteine-lyase (deaminating) (rxn03379), EC 4.4.1.8
   H2O + Selenocystathionine → NH3 + Pyruvate + Selenohomocysteine  (cytosol)

5. O-Phosphorylhomoserine succinate-lyase (adding cysteine) (rxn06820), EC 2.5.1.48
   Selenocysteine + O-Phosphorylhomoserine ⇌ Phosphate + H+ + Selenocystathionine  (cytosol)

6. Hydrogen selenide:NADP+ oxidoreductase (rxn11571), EC 1.8.1.-
   3 NADPH + 3 H+ + Selenite → 3 H2O + 3 NADP + Selenide  (cytosol)

7. ATP:selenide, water phosphotransferase (rxn02569), EC 2.7.9.3
   H2O + ATP + Selenide ⇌ Phosphate + AMP + 2 H+ + Selenophosphate  (cytosol)